One subsystem of AGORA2 Staphylococcus aureus M1036, a genome-scale metabolic model of Staphylococcus aureus M1036, version 2.01: 13 reactions and 16 genes.

1. N-Acetylneuraminate lyase, EC 4.1.3.3
   N-acetylneuraminate => N-acetyl-D-mannosamine + Pyruvate  (cytosol)
   Genes: U59_RS17345
   Rhea 23299; KEGG R01811; MetaNetX MNXR95296

2. N-Acetyl-D-Mannosamine Kinase, EC 2.7.1.60
   N-acetyl-D-mannosamine + ATP => N-acetyl-D-mannosamine 6-phosphate(2-) + ADP + H+  (cytosol)
   Genes: U59_RS17350
   Rhea 25256; KEGG R02705; MetaNetX MNXR95805

3. N-acetylmannosamine 6-phosphate epimerase, EC 5.1.3.9
   N-acetyl-D-mannosamine 6-phosphate(2-) <=> N-acetyl-D-glucosamine 6-phosphate(2-)  (cytosol)
   Genes: U59_RS17360
   MetaNetX MNXR81674

4. N-Acetylglucosamine-6-Phosphate Deacetylase, EC 3.5.1.25
   N-acetyl-D-glucosamine 6-phosphate(2-) + H2O => Acetate + D-Glucosamine 6-phosphate  (cytosol)
   Genes: U59_RS05760
   Rhea 22939; KEGG R02059; MetaNetX MNXR95528

5. Glucosamine-6-Phosphate Deaminase, EC 3.5.99.6
   D-Glucosamine 6-phosphate + H2O => D-Fructose 6-phosphate + Ammonium  (cytosol)
   Genes: U59_RS05110
   Rhea 12175; KEGG R00765; MetaNetX MNXR99905

6. Glutamine-Fructose-6-Phosphate Transaminase, EC 2.6.1.16
   D-Fructose 6-phosphate + L-glutamine => D-Glucosamine 6-phosphate + L-glutamate  (cytosol)
   Genes: 1158711.3.1742.peg
   MetaNetX MNXR100107

7. UDP-N-acetyl-D-glucosamine 2-epimerase (Hydrolysis), EC 3.2.1.183, 5.1.3.14, 5.1.3.7
   H2O + UDP-N-acetyl-alpha-D-glucosamine(2-) <=> N-acetyl-D-mannosamine + H+ + UDP  (cytosol)
   Genes: U59_RS16615 or U59_RS16570 or U59_RS12880
   KEGG R00414; MetaNetX MNXR105025

8. UDP-N-Acetylglucosamine Diphosphorylase, EC 2.7.7.23
   N-Acetyl-D-glucosamine 1-phosphate + H+ + UTP => Diphosphate + UDP-N-acetyl-alpha-D-glucosamine(2-)  (cytosol)
   Genes: 1158711.3.85_5_4.peg
   MetaNetX MNXR105033

9. UDP-N-acetylglucosamine 2-epimerase, EC 5.1.3.14
   UDP-N-acetyl-alpha-D-glucosamine(2-) <=> UDP-N-acetyl-D-mannosamine  (cytosol)
   Genes: U59_RS12880 or U59_RS16570 or U59_RS16615
   MetaNetX MNXR55976

10. beta-1,4-N-acetylmannosaminyltransferase, EC 2.4.1.187
   UDP-N-acetyl-D-mannosamine + Undecaprenyl diphospho N-acetyl-glucosamine <=> N-Acetyl-beta-D-mannosaminyl-1,4-N-acetyl-D- glucosaminyldiphosphoundecaprenol + H+ + UDP  (cytosol)
   Genes: U59_RS05435
   MetaNetX MNXR71097

11. UDP-N-acetyl-D-mannosamine oxidoreductase, EC 1.1.1.336
   H2O + 2 NAD+ + UDP-N-acetyl-D-mannosamine => 3 H+ + 2 NADH + UDP-N-acetyl-D-mannosaminouronate  (cytosol)
   Genes: U59_RS16610
   MetaNetX MNXR55975

12. UDP-N-Acetylglucosamine 4-Epimerase, EC 5.1.3.7
   UDP-N-acetyl-alpha-D-glucosamine(2-) <=> UDP-N-acetyl-D-galactosamine(2-)  (cytosol)
   Genes: U59_RS16605 or U59_RS16430
   MetaNetX MNXR55978

13. UDP-N-acetylglucosamine 1-carboxyvinyltransferase (EC 2.5.1.7)
   Phosphoenolpyruvate + UDP-N-acetyl-alpha-D-glucosamine(2-) <=> phosphate + UDP-N-acetyl-3-O-(1-carboxyvinyl)-D-glucosamine  (cytosol)
   Genes: U59_RS12945 or U59_RS12825
   MetaNetX MNXR55980

Genes: U59_RS17345, U59_RS05760, U59_RS17360, U59_RS17350, U59_RS05110, 1158711.3.1742.peg, U59_RS05435, U59_RS16610, U59_RS12880, U59_RS16570, U59_RS16615, U59_RS16605, U59_RS16430, U59_RS12945, U59_RS12825, 1158711.3.85_5_4.peg

Subsystem: Aminosugar metabolism